Pyrimidine metabolism - Geminocystis sp. NIES-3709
KEGG pathway gen00240
Organism: Geminocystis sp. NIES-3709 (Prokaryotes > Bacteria > Cyanobacteriota > Geminocystis)
Derived from the reference map by orthology, which does not show that the pathway is active here.
Class: Metabolism > Nucleotide metabolism

[Pyrimidine ribonucleotide biosynthesis, UMP => UDP/UTP,CDP/CTP (module M00052, complete in this genome)]
Step 1: UMP <=> UDP. ATP + UMP <=> ADP + UDP (R00158, EC 2.7.4.22). Catalysed by uridylate kinase: GM3709_101.
Step 2: UDP <=> UTP. ATP + UDP <=> ADP + UTP (R00156, EC 2.7.4.6). Catalysed by nucleoside-diphosphate kinase: GM3709_598.
Step 3: UTP => CTP. ATP + UTP + Ammonia <=> ADP + Orthophosphate + CTP (R00571, EC 6.3.4.2). Catalysed by CTP synthase: GM3709_459. Alternatively: ATP + UTP + L-Glutamine + H2O <=> ADP + Orthophosphate + CTP + L-Glutamate (R00573, EC 6.3.4.2). Catalysed by CTP synthase: GM3709_459.
Step 4: CTP <=> CDP. ATP + CDP <=> ADP + CTP (R00570, EC 2.7.4.6). Catalysed by nucleoside-diphosphate kinase: GM3709_598.

[Deoxyribonucleotide biosynthesis, ADP/GDP/CDP/UDP => dATP/dGTP/dCTP/dUTP (module M00053, complete in this genome)]
Step 1: ADP => dADP. dADP + Thioredoxin disulfide + H2O <=> Thioredoxin + ADP (R02017, EC 1.17.4.1). Catalysed by ribonucleoside-diphosphate reductase alpha chain: GM3709_1919; ribonucleoside-diphosphate reductase beta chain: GM3709_320.
Step 2: dADP => dATP. ATP + dADP <=> ADP + dATP (R01137, EC 2.7.4.6). Catalysed by nucleoside-diphosphate kinase: GM3709_598.
Step 3: New starting compound: GDP => dGDP. dGDP + Thioredoxin disulfide + H2O <=> GDP + Thioredoxin (R02019, EC 1.17.4.1). Catalysed by ribonucleoside-diphosphate reductase alpha chain: GM3709_1919; ribonucleoside-diphosphate reductase beta chain: GM3709_320.
Step 4: dGDP => dGTP. ATP + dGDP <=> ADP + dGTP (R01857, EC 2.7.4.6). Catalysed by nucleoside-diphosphate kinase: GM3709_598.
Step 5: New starting compound: CDP => dCDP. dCDP + Thioredoxin disulfide + H2O <=> Thioredoxin + CDP (R02024, EC 1.17.4.1). Catalysed by ribonucleoside-diphosphate reductase alpha chain: GM3709_1919; ribonucleoside-diphosphate reductase beta chain: GM3709_320.
Step 6: dCDP <=> dCTP. ATP + dCDP <=> ADP + dCTP (R02326, EC 2.7.4.6). Catalysed by nucleoside-diphosphate kinase: GM3709_598.
Step 7: New starting compound: UDP => dUDP. dUDP + Thioredoxin disulfide + H2O <=> Thioredoxin + UDP (R02018, EC 1.17.4.1). Catalysed by ribonucleoside-diphosphate reductase alpha chain: GM3709_1919; ribonucleoside-diphosphate reductase beta chain: GM3709_320.
Step 8: dUDP <=> dUTP. ATP + dUDP <=> ADP + dUTP (R02331, EC 2.7.4.6). Catalysed by nucleoside-diphosphate kinase: GM3709_598.

[De novo pyrimidine biosynthesis, glutamine (+ PRPP) => UMP (module M00051, partly present)]
Step 1: L-Glutamine => Carbamoyl phosphate. 2 ATP + L-Glutamine + HCO3- + H2O <=> 2 ADP + Orthophosphate + L-Glutamate + Carbamoyl phosphate (R00575, EC 6.3.5.5). Catalysed by carbamoyl-phosphate synthase large subunit: GM3709_2425, GM3709_1167; carbamoyl-phosphate synthase small subunit: GM3709_2826.
Step 2: Carbamoyl phosphate => N-Carbamoyl-L-aspartate. Carbamoyl phosphate + L-Aspartate <=> Orthophosphate + N-Carbamoyl-L-aspartate (R01397, EC 2.1.3.2). Catalysed by aspartate carbamoyltransferase catalytic subunit: GM3709_1032.
Step 3: N-Carbamoyl-L-aspartate <=> (S)-Dihydroorotate. (S)-Dihydroorotate + H2O <=> N-Carbamoyl-L-aspartate (R01993, EC 3.5.2.3). Catalysed by dihydroorotase: GM3709_510, GM3709_2929.
Step 4: (S)-Dihydroorotate <=> Orotate. (S)-Dihydroorotate + Quinone <=> Orotate + Hydroquinone (R01868, EC 1.3.5.2). Catalysed by dihydroorotate dehydrogenase: GM3709_855.
Step 5: Orotate + 5-Phospho-alpha-D-ribose 1-diphosphate <=> Orotidine 5'-phosphate. Orotidine 5'-phosphate + Diphosphate <=> Orotate + 5-Phospho-alpha-D-ribose 1-diphosphate (R01870, EC 2.4.2.10). Catalysed by orotate phosphoribosyltransferase: GM3709_3291.
Step 6: Orotidine 5'-phosphate => UMP. Orotidine 5'-phosphate <=> UMP + CO2 (R00965, EC 4.1.1.23). Catalysed by orotidine-5'-phosphate decarboxylase: GM3709_473.

[Pyrimidine deoxyribonucleotide biosynthesis, UDP => dTTP (module M00938, partly present)]
Step 1: UDP => dUDP. Reaction R02018 (GM3709_1919, GM3709_320), as in step 7 of module M00053.
Step 2: dUDP <=> dUTP. Reaction R02331 (GM3709_598), as in step 8 of module M00053.
Step 3: dUTP => dUMP. Reaction R02100. No gene is listed for this step.
Step 4: dUMP => dTMP. 5,10-Methylenetetrahydrofolate + dUMP + NADPH + H+ <=> Tetrahydrofolate + dTMP + NADP+ (R06613, EC 2.1.1.148). Catalysed by thymidylate synthase (FAD): GM3709_225.
Step 5: dTMP => dTDP. ATP + dTMP <=> ADP + dTDP (R02094, EC 2.7.4.9). Catalysed by dTMP kinase: GM3709_1931.
Step 6: dTDP <=> dTTP. ATP + dTDP <=> ADP + dTTP (R02093, EC 2.7.4.6). Catalysed by nucleoside-diphosphate kinase: GM3709_598.

[Further reactions]
  Uracil => UMP. UMP + Diphosphate <=> Uracil + 5-Phospho-alpha-D-ribose 1-diphosphate (R00966, EC 2.4.2.9). Catalysed by uracil phosphoribosyltransferase: GM3709_3663; pyrimidine operon attenuation protein / uracil phosphoribosyltransferase: GM3709_2413.
  UMP => Uridine. UMP + H2O <=> Uridine + Orthophosphate (R00963, EC 3.1.3.5). Catalysed by 5'/3'-nucleotidase: GM3709_516; 2',3'-cyclic-nucleotide 2'-phosphodiesterase / 3'-nucleotidase / 5'-nucleotidase: GM3709_2910.
  dUMP => dUDP. ATP + dUMP <=> ADP + dUDP (R02098, EC 2.7.4.9). Catalysed by dTMP kinase: GM3709_1931.
  dUMP => Deoxyuridine. dUMP + H2O <=> Deoxyuridine + Orthophosphate (R02102, EC 3.1.3.5). Catalysed by 5'/3'-nucleotidase: GM3709_516; 2',3'-cyclic-nucleotide 2'-phosphodiesterase / 3'-nucleotidase / 5'-nucleotidase: GM3709_2910.
  dTMP => Thymidine. dTMP + H2O <=> Thymidine + Orthophosphate (R01569, EC 3.1.3.5). Catalysed by 5'/3'-nucleotidase: GM3709_516; 2',3'-cyclic-nucleotide 2'-phosphodiesterase / 3'-nucleotidase / 5'-nucleotidase: GM3709_2910.
  dTTP => dTMP. dTTP + H2O <=> dTMP + Diphosphate (R11323, EC 3.6.1.-). Catalysed by nucleoside triphosphate pyrophosphatase: GM3709_859.
  UTP => UMP. UTP + H2O <=> UMP + Diphosphate (R00662, EC 3.6.1.-). Catalysed by nucleoside triphosphate pyrophosphatase: GM3709_859.
  CTP => CMP. CTP + H2O <=> CMP + Diphosphate (R00515, EC 3.6.1.-). Catalysed by nucleoside triphosphate pyrophosphatase: GM3709_859.
  Cytosine => Uracil. Cytosine + H2O <=> Uracil + Ammonia (R00974, EC 3.5.4.1). Catalysed by cytosine/creatinine deaminase: GM3709_1513.
  CMP => Cytidine. CMP + H2O <=> Cytidine + Orthophosphate (R00511, EC 3.1.3.5). Catalysed by 5'/3'-nucleotidase: GM3709_516; 2',3'-cyclic-nucleotide 2'-phosphodiesterase / 3'-nucleotidase / 5'-nucleotidase: GM3709_2910.
  CMP <=> CDP. ATP + CMP <=> ADP + CDP (R00512, EC 2.7.4.25). Catalysed by pantoate ligase / CMP/dCMP kinase: GM3709_850.
  dCMP => dUMP. dCMP + H2O <=> dUMP + Ammonia (R01663, EC 3.5.4.12). Catalysed by dCMP deaminase: GM3709_1606.
  dCMP => Deoxycytidine. dCMP + H2O <=> Deoxycytidine + Orthophosphate (R01664, EC 3.1.3.5). Catalysed by 5'/3'-nucleotidase: GM3709_516; 2',3'-cyclic-nucleotide 2'-phosphodiesterase / 3'-nucleotidase / 5'-nucleotidase: GM3709_2910.
  dCMP <=> dCDP. ATP + dCMP <=> ADP + dCDP (R01665, EC 2.7.4.25). Catalysed by pantoate ligase / CMP/dCMP kinase: GM3709_850.
  2'-Deoxy-5-hydroxymethylcytidine-5'-diphosphate => 2'-Deoxy-5-hydroxymethylcytidine-5'-triphosphate. 2'-Deoxy-5-hydroxymethylcytidine-5'-diphosphate + ATP <=> 2'-Deoxy-5-hydroxymethylcytidine-5'-triphosphate + ADP (R00139, EC 2.7.4.6). Catalysed by nucleoside-diphosphate kinase: GM3709_598.
  5-Methylcytosine => Thymine. 5-Methylcytosine + H2O <=> Thymine + Ammonia (R01411, EC 3.5.4.1). Catalysed by cytosine/creatinine deaminase: GM3709_1513.
  2',3'-Cyclic UMP => 3'-UMP. 2',3'-Cyclic UMP + H2O <=> 3'-UMP (R03538, EC 3.1.4.16). Catalysed by 2',3'-cyclic-nucleotide 2'-phosphodiesterase / 3'-nucleotidase / 5'-nucleotidase: GM3709_2910.
  3'-UMP => Uridine. 3'-UMP + H2O <=> Uridine + Orthophosphate (R01877, EC 3.1.3.6). Catalysed by 5'/3'-nucleotidase: GM3709_516; 2',3'-cyclic-nucleotide 2'-phosphodiesterase / 3'-nucleotidase / 5'-nucleotidase: GM3709_2910.
  2',3'-Cyclic CMP => 3'-CMP. 2',3'-Cyclic CMP + H2O <=> 3'-CMP (R03929, EC 3.1.4.16). Catalysed by 2',3'-cyclic-nucleotide 2'-phosphodiesterase / 3'-nucleotidase / 5'-nucleotidase: GM3709_2910.
  3'-CMP => Cytidine. 3'-CMP + H2O <=> Cytidine + Orthophosphate (R02370, EC 3.1.3.6). Catalysed by 5'/3'-nucleotidase: GM3709_516; 2',3'-cyclic-nucleotide 2'-phosphodiesterase / 3'-nucleotidase / 5'-nucleotidase: GM3709_2910.

[Modules complete in this genome]
  Pyrimidine ribonucleotide biosynthesis, UMP => UDP/UTP,CDP/CTP (M00052)
  Deoxyribonucleotide biosynthesis, ADP/GDP/CDP/UDP => dATP/dGTP/dCTP/dUTP (M00053)
